One subsystem of Path2Models BMID000000142476, a genome-scale metabolic model of Myxococcus stipitatus (strain DSM 14675 / JCM 12634 / Mx s8): 1 reaction and 1 gene.
The model assigns no subsystems; reactions are grouped by the KEGG pathway of their KEGG reaction, so a group may be only a fragment of its pathway. Arrows are two-way because the pipeline did not curate directions.

reaction | equation | compartment | EC | gene rule | PMID
(1S,2R)-1-C-(indol-3-yl)glycerol 3-phosphate D-glyceraldehyde-3-phosphate-lyase | indole + D-glyceraldehyde 3-phosphate ⇌ (1S,2R)-1-C-(indol-3-yl)glycerol 3-phosphate(2-) | intracellular | 4.1.2.8, 4.2.1.20 | MYSTI_06690 | -

Subsystem: Benzoxazinoid biosynthesis